AGORA2 Escherichia coli EC1738: Purine synthesis
Organism: Escherichia coli EC1738
13 reactions and 13 genes.

- N6-(1,2-Dicarboxyethyl)-AMP <-> AMP + Fumarate in the cytosol. adenylsuccinate lyase (EC 4.3.2.2), encoded by (WP_000423729.1 or ECEC1738_RS17275) or (ECEC1738_RS17275 or WP_000423729.1).
- (S)-2-[5-Amino-1-(5-phospho-D-ribosyl)imidazole-4-carboxamido]succinate <-> 5-Amino-1-(5-Phospho-D-ribosyl)imidazole-4-carboxamide + Fumarate in the cytosol. adenylosuccinate lyase (EC 4.3.2.2), encoded by (ECEC1738_RS17275 or WP_000423729.1) or (ECEC1738_RS17275 or WP_000423729.1).
- 10-Formyltetrahydrofolate + 5-Amino-1-(5-Phospho-D-ribosyl)imidazole-4-carboxamide <-> 5-Formamido-1-(5-phospho-D-ribosyl)imidazole-4-carboxamide + 5,6,7,8-Tetrahydrofolate in the cytosol. Phosphoribosylaminoimidazolecarboxamide Formyltransferase (EC 2.1.2.3), encoded by 1005535.3.5320_12.peg.
- Water + IMP <-> 5-Formamido-1-(5-phospho-D-ribosyl)imidazole-4-carboxamide in the cytosol. IMP Cyclohydrolase (EC 2.1.2.3, 3.5.4.10), encoded by 1005535.3.5320_12.peg.
- L-glutamine + Water + 5-Phospho-alpha-D-ribose 1-diphosphate -> L-glutamate + Diphosphate + 5-Phospho-beta-D-ribosylamine in the cytosol. Glutamine Phosphoribosyldiphosphate Amidotransferase (EC 2.4.2.14), encoded by 1005535.3.3331.peg.
- ATP + Glycine + 5-Phospho-beta-D-ribosylamine -> ADP + N1-(5-Phospho-D-ribosyl)glycinamide + proton + hydrogenphosphate in the cytosol. phosphoribosylglycinamide synthetase (EC 6.3.4.13), encoded by 1005535.3.5319.peg.
- 10-Formyltetrahydrofolate + N1-(5-Phospho-D-ribosyl)glycinamide -> N2-Formyl-N1-(5-phospho-D-ribosyl)glycinamide + proton + 5,6,7,8-Tetrahydrofolate in the cytosol. phosphoribosylglycinamide formyltransferase, irreversible (EC 2.1.2.2), encoded by 1005535.3.3506_3.peg.
- ATP + N2-Formyl-N1-(5-phospho-D-ribosyl)glycinamide + L-glutamine + Water -> ADP + 2-(Formamido)-N1-(5-phospho-D-ribosyl)acetamidine + L-glutamate + proton + hydrogenphosphate in the cytosol. Phosphoribosylformylglycinamidine Synthase (EC 6.3.5.3), encoded by 1005535.3.3572_5_6.peg or 1005535.3.3572_5_6.peg.
- ATP + 2-(Formamido)-N1-(5-phospho-D-ribosyl)acetamidine -> ADP + 5-amino-1-(5-phospho-D-ribosyl)imidazole + 2 proton + hydrogenphosphate in the cytosol. phosphoribosylaminoimidazole synthase (EC 6.3.3.1), encoded by 1005535.3.3505_8.peg.
- 5-amino-1-(5-phospho-D-ribosyl)imidazole + ATP + Bicarbonate -> 5-amino-1-(5-phospho-D-ribosyl)imidazole-4-carboxylate + ADP + proton + hydrogenphosphate in the cytosol. Phosphoribosylaminoimidazole carboxylase (EC 4.1.1.21), encoded by 1005535.3.868_15.peg.
- 5-amino-1-(5-phospho-D-ribosyl)imidazole-4-carboxylate + L-aspartate + ATP -> (S)-2-[5-Amino-1-(5-phospho-D-ribosyl)imidazole-4-carboxamido]succinate + ADP + proton + hydrogenphosphate in the cytosol. phosphoribosylaminoimidazolesuccinocarboxamide synthase (EC 6.3.2.6), encoded by 1005535.3.3481_10.peg.
- ATP + Formate + N1-(5-Phospho-D-ribosyl)glycinamide -> ADP + N2-Formyl-N1-(5-phospho-D-ribosyl)glycinamide + proton + hydrogenphosphate in the cytosol. GAR transformylase-T (EC 2.1.2.-), encoded by WP_000173471.1 or ECEC1738_RS13180.
- ATP + Inosine -> ADP + proton + IMP in the cytosol. Insosine Kinase (EC 2.7.1.73), encoded by ECEC1738_RS21320.